Reactions with no subsystem in Saccharomyces cerevisiae S288C (part 95 of 120)
Subsystem of modelSCE_hLF (edkerk/pcSecYeastSpecies), a genome-scale metabolic model of Saccharomyces cerevisiae S288C. It holds 21266 reactions and 874 genes.

18770. r_YLR160C_peptide_translation
   1454 H2O + 727 ATP + 727 GTP + 32 Ala-tRNA(Ala) + 10 Arg-tRNA(Arg) + 18 Asn-tRNA(Asn) + 19 Asp-tRNA(Asp) + 2 Cys-tRNA(Cys) + 9 Gln-tRNA(Gln) + 18 Glu-tRNA(Glu) + 35 Gly-tRNA(Gly) + 4 His-tRNA(His) + 24 Ile-tRNA(Ile) + 36 Leu-tRNA(Leu) + 13 Lys-tRNA(Lys) + 9 Met-tRNA(Met) + 11 Phe-tRNA(Phe) + 18 Pro-tRNA(Pro) + 37 Ser-tRNA(Ser) + 25 Thr-tRNA(Thr) + 3 Trp-tRNA(Trp) + 19 Tyr-tRNA(Tyr) + 21 Val-tRNA(Val) => 1454 H+ + 1454 phosphate + 727 ADP + 727 GDP + 32 tRNA(Ala) + 10 tRNA(Arg) + 18 tRNA(Asn) + 19 tRNA(Asp) + 2 tRNA(Cys) + 9 tRNA(Gln) + 18 tRNA(Glu) + 35 tRNA(Gly) + 4 tRNA(His) + 24 tRNA(Ile) + 36 tRNA(Leu) + 13 tRNA(Lys) + 9 tRNA(Met) + 11 tRNA(Phe) + 18 tRNA(Pro) + 37 tRNA(Ser) + 25 tRNA(Thr) + 3 tRNA(Trp) + 19 tRNA(Tyr) + 21 tRNA(Val) + YLR160C_peptide  (cytoplasm)

18771. r_YLR164W_peptide_translation
   678 H2O + 339 ATP + 339 GTP + 9 Ala-tRNA(Ala) + 7 Arg-tRNA(Arg) + 2 Asn-tRNA(Asn) + 4 Asp-tRNA(Asp) + 3 Cys-tRNA(Cys) + 5 Gln-tRNA(Gln) + 6 Glu-tRNA(Glu) + 12 Gly-tRNA(Gly) + 6 His-tRNA(His) + 13 Ile-tRNA(Ile) + 20 Leu-tRNA(Leu) + 10 Lys-tRNA(Lys) + 4 Met-tRNA(Met) + 9 Phe-tRNA(Phe) + 11 Pro-tRNA(Pro) + 20 Ser-tRNA(Ser) + 9 Thr-tRNA(Thr) + 2 Trp-tRNA(Trp) + 7 Tyr-tRNA(Tyr) + 10 Val-tRNA(Val) => 678 H+ + 678 phosphate + 339 ADP + 339 GDP + 9 tRNA(Ala) + 7 tRNA(Arg) + 2 tRNA(Asn) + 4 tRNA(Asp) + 3 tRNA(Cys) + 5 tRNA(Gln) + 6 tRNA(Glu) + 12 tRNA(Gly) + 6 tRNA(His) + 13 tRNA(Ile) + 20 tRNA(Leu) + 10 tRNA(Lys) + 4 tRNA(Met) + 9 tRNA(Phe) + 11 tRNA(Pro) + 20 tRNA(Ser) + 9 tRNA(Thr) + 2 tRNA(Trp) + 7 tRNA(Tyr) + 10 tRNA(Val) + YLR164W_peptide  (cytoplasm)

18772. r_YLR172C_peptide_translation
   1206 H2O + 603 ATP + 603 GTP + 22 Ala-tRNA(Ala) + 13 Arg-tRNA(Arg) + 10 Asn-tRNA(Asn) + 19 Asp-tRNA(Asp) + 5 Cys-tRNA(Cys) + 10 Gln-tRNA(Gln) + 29 Glu-tRNA(Glu) + 18 Gly-tRNA(Gly) + 6 His-tRNA(His) + 20 Ile-tRNA(Ile) + 32 Leu-tRNA(Leu) + 18 Lys-tRNA(Lys) + 7 Met-tRNA(Met) + 9 Phe-tRNA(Phe) + 11 Pro-tRNA(Pro) + 22 Ser-tRNA(Ser) + 14 Thr-tRNA(Thr) + 4 Trp-tRNA(Trp) + 14 Tyr-tRNA(Tyr) + 18 Val-tRNA(Val) => 1206 H+ + 1206 phosphate + 603 ADP + 603 GDP + 22 tRNA(Ala) + 13 tRNA(Arg) + 10 tRNA(Asn) + 19 tRNA(Asp) + 5 tRNA(Cys) + 10 tRNA(Gln) + 29 tRNA(Glu) + 18 tRNA(Gly) + 6 tRNA(His) + 20 tRNA(Ile) + 32 tRNA(Leu) + 18 tRNA(Lys) + 7 tRNA(Met) + 9 tRNA(Phe) + 11 tRNA(Pro) + 22 tRNA(Ser) + 14 tRNA(Thr) + 4 tRNA(Trp) + 14 tRNA(Tyr) + 18 tRNA(Val) + YLR172C_peptide  (cytoplasm)

18773. r_YLR174W_peptide_translation
   1654 H2O + 827 ATP + 827 GTP + 28 Ala-tRNA(Ala) + 19 Arg-tRNA(Arg) + 10 Asn-tRNA(Asn) + 29 Asp-tRNA(Asp) + Cys-tRNA(Cys) + 13 Gln-tRNA(Gln) + 31 Glu-tRNA(Glu) + 28 Gly-tRNA(Gly) + 9 His-tRNA(His) + 33 Ile-tRNA(Ile) + 30 Leu-tRNA(Leu) + 34 Lys-tRNA(Lys) + 13 Met-tRNA(Met) + 16 Phe-tRNA(Phe) + 14 Pro-tRNA(Pro) + 22 Ser-tRNA(Ser) + 31 Thr-tRNA(Thr) + 5 Trp-tRNA(Trp) + 17 Tyr-tRNA(Tyr) + 30 Val-tRNA(Val) => 1654 H+ + 1654 phosphate + 827 ADP + 827 GDP + 28 tRNA(Ala) + 19 tRNA(Arg) + 10 tRNA(Asn) + 29 tRNA(Asp) + tRNA(Cys) + 13 tRNA(Gln) + 31 tRNA(Glu) + 28 tRNA(Gly) + 9 tRNA(His) + 33 tRNA(Ile) + 30 tRNA(Leu) + 34 tRNA(Lys) + 13 tRNA(Met) + 16 tRNA(Phe) + 14 tRNA(Pro) + 22 tRNA(Ser) + 31 tRNA(Thr) + 5 tRNA(Trp) + 17 tRNA(Tyr) + 30 tRNA(Val) + YLR174W_peptide  (cytoplasm)

18774. r_YLR180W_peptide_translation
   1534 H2O + 767 ATP + 767 GTP + 37 Ala-tRNA(Ala) + 15 Arg-tRNA(Arg) + 5 Asn-tRNA(Asn) + 34 Asp-tRNA(Asp) + 5 Cys-tRNA(Cys) + 16 Gln-tRNA(Gln) + 23 Glu-tRNA(Glu) + 32 Gly-tRNA(Gly) + 8 His-tRNA(His) + 28 Ile-tRNA(Ile) + 27 Leu-tRNA(Leu) + 27 Lys-tRNA(Lys) + 8 Met-tRNA(Met) + 12 Phe-tRNA(Phe) + 16 Pro-tRNA(Pro) + 21 Ser-tRNA(Ser) + 25 Thr-tRNA(Thr) + 4 Trp-tRNA(Trp) + 14 Tyr-tRNA(Tyr) + 26 Val-tRNA(Val) => 1534 H+ + 1534 phosphate + 767 ADP + 767 GDP + 37 tRNA(Ala) + 15 tRNA(Arg) + 5 tRNA(Asn) + 34 tRNA(Asp) + 5 tRNA(Cys) + 16 tRNA(Gln) + 23 tRNA(Glu) + 32 tRNA(Gly) + 8 tRNA(His) + 28 tRNA(Ile) + 27 tRNA(Leu) + 27 tRNA(Lys) + 8 tRNA(Met) + 12 tRNA(Phe) + 16 tRNA(Pro) + 21 tRNA(Ser) + 25 tRNA(Thr) + 4 tRNA(Trp) + 14 tRNA(Tyr) + 26 tRNA(Val) + YLR180W_peptide  (cytoplasm)

18775. r_YLR189C_peptide_translation
   4798 H2O + 2399 ATP + 2399 GTP + 72 Ala-tRNA(Ala) + 55 Arg-tRNA(Arg) + 68 Asn-tRNA(Asn) + 65 Asp-tRNA(Asp) + 6 Cys-tRNA(Cys) + 39 Gln-tRNA(Gln) + 90 Glu-tRNA(Glu) + 60 Gly-tRNA(Gly) + 26 His-tRNA(His) + 73 Ile-tRNA(Ile) + 99 Leu-tRNA(Leu) + 99 Lys-tRNA(Lys) + 24 Met-tRNA(Met) + 64 Phe-tRNA(Phe) + 54 Pro-tRNA(Pro) + 109 Ser-tRNA(Ser) + 66 Thr-tRNA(Thr) + 17 Trp-tRNA(Trp) + 39 Tyr-tRNA(Tyr) + 74 Val-tRNA(Val) => 4798 H+ + 4798 phosphate + 2399 ADP + 2399 GDP + 72 tRNA(Ala) + 55 tRNA(Arg) + 68 tRNA(Asn) + 65 tRNA(Asp) + 6 tRNA(Cys) + 39 tRNA(Gln) + 90 tRNA(Glu) + 60 tRNA(Gly) + 26 tRNA(His) + 73 tRNA(Ile) + 99 tRNA(Leu) + 99 tRNA(Lys) + 24 tRNA(Met) + 64 tRNA(Phe) + 54 tRNA(Pro) + 109 tRNA(Ser) + 66 tRNA(Thr) + 17 tRNA(Trp) + 39 tRNA(Tyr) + 74 tRNA(Val) + YLR189C_peptide  (cytoplasm)

18776. r_YLR201C_peptide_translation
   1046 H2O + 523 ATP + 523 GTP + 13 Ala-tRNA(Ala) + 12 Arg-tRNA(Arg) + 10 Asn-tRNA(Asn) + 9 Asp-tRNA(Asp) + 2 Cys-tRNA(Cys) + 7 Gln-tRNA(Gln) + 18 Glu-tRNA(Glu) + 11 Gly-tRNA(Gly) + 12 His-tRNA(His) + 14 Ile-tRNA(Ile) + 30 Leu-tRNA(Leu) + 19 Lys-tRNA(Lys) + 10 Met-tRNA(Met) + 14 Phe-tRNA(Phe) + 14 Pro-tRNA(Pro) + 27 Ser-tRNA(Ser) + 13 Thr-tRNA(Thr) + 2 Trp-tRNA(Trp) + 13 Tyr-tRNA(Tyr) + 11 Val-tRNA(Val) => 1046 H+ + 1046 phosphate + 523 ADP + 523 GDP + 13 tRNA(Ala) + 12 tRNA(Arg) + 10 tRNA(Asn) + 9 tRNA(Asp) + 2 tRNA(Cys) + 7 tRNA(Gln) + 18 tRNA(Glu) + 11 tRNA(Gly) + 12 tRNA(His) + 14 tRNA(Ile) + 30 tRNA(Leu) + 19 tRNA(Lys) + 10 tRNA(Met) + 14 tRNA(Phe) + 14 tRNA(Pro) + 27 tRNA(Ser) + 13 tRNA(Thr) + 2 tRNA(Trp) + 13 tRNA(Tyr) + 11 tRNA(Val) + YLR201C_peptide  (cytoplasm)

18777. r_YLR209C_peptide_translation
   1250 H2O + 625 ATP + 625 GTP + 23 Ala-tRNA(Ala) + 14 Arg-tRNA(Arg) + 17 Asn-tRNA(Asn) + 13 Asp-tRNA(Asp) + 5 Cys-tRNA(Cys) + 7 Gln-tRNA(Gln) + 17 Glu-tRNA(Glu) + 28 Gly-tRNA(Gly) + 10 His-tRNA(His) + 19 Ile-tRNA(Ile) + 33 Leu-tRNA(Leu) + 15 Lys-tRNA(Lys) + 11 Met-tRNA(Met) + 10 Phe-tRNA(Phe) + 21 Pro-tRNA(Pro) + 19 Ser-tRNA(Ser) + 20 Thr-tRNA(Thr) + 2 Trp-tRNA(Trp) + 7 Tyr-tRNA(Tyr) + 21 Val-tRNA(Val) => 1250 H+ + 1250 phosphate + 625 ADP + 625 GDP + 23 tRNA(Ala) + 14 tRNA(Arg) + 17 tRNA(Asn) + 13 tRNA(Asp) + 5 tRNA(Cys) + 7 tRNA(Gln) + 17 tRNA(Glu) + 28 tRNA(Gly) + 10 tRNA(His) + 19 tRNA(Ile) + 33 tRNA(Leu) + 15 tRNA(Lys) + 11 tRNA(Met) + 10 tRNA(Phe) + 21 tRNA(Pro) + 19 tRNA(Ser) + 20 tRNA(Thr) + 2 tRNA(Trp) + 7 tRNA(Tyr) + 21 tRNA(Val) + YLR209C_peptide  (cytoplasm)

18778. r_YLR214W_peptide_translation
   2750 H2O + 1375 ATP + 1375 GTP + 41 Ala-tRNA(Ala) + 31 Arg-tRNA(Arg) + 37 Asn-tRNA(Asn) + 23 Asp-tRNA(Asp) + 17 Cys-tRNA(Cys) + 15 Gln-tRNA(Gln) + 30 Glu-tRNA(Glu) + 30 Gly-tRNA(Gly) + 16 His-tRNA(His) + 48 Ile-tRNA(Ile) + 64 Leu-tRNA(Leu) + 47 Lys-tRNA(Lys) + 20 Met-tRNA(Met) + 46 Phe-tRNA(Phe) + 22 Pro-tRNA(Pro) + 62 Ser-tRNA(Ser) + 37 Thr-tRNA(Thr) + 16 Trp-tRNA(Trp) + 33 Tyr-tRNA(Tyr) + 52 Val-tRNA(Val) => 2750 H+ + 2750 phosphate + 1375 ADP + 1375 GDP + 41 tRNA(Ala) + 31 tRNA(Arg) + 37 tRNA(Asn) + 23 tRNA(Asp) + 17 tRNA(Cys) + 15 tRNA(Gln) + 30 tRNA(Glu) + 30 tRNA(Gly) + 16 tRNA(His) + 48 tRNA(Ile) + 64 tRNA(Leu) + 47 tRNA(Lys) + 20 tRNA(Met) + 46 tRNA(Phe) + 22 tRNA(Pro) + 62 tRNA(Ser) + 37 tRNA(Thr) + 16 tRNA(Trp) + 33 tRNA(Tyr) + 52 tRNA(Val) + YLR214W_peptide  (cytoplasm)

18779. r_YLR231C_peptide_translation
   1818 H2O + 909 ATP + 909 GTP + 30 Ala-tRNA(Ala) + 17 Arg-tRNA(Arg) + 22 Asn-tRNA(Asn) + 27 Asp-tRNA(Asp) + 7 Cys-tRNA(Cys) + 13 Gln-tRNA(Gln) + 32 Glu-tRNA(Glu) + 29 Gly-tRNA(Gly) + 12 His-tRNA(His) + 27 Ile-tRNA(Ile) + 49 Leu-tRNA(Leu) + 24 Lys-tRNA(Lys) + 9 Met-tRNA(Met) + 24 Phe-tRNA(Phe) + 30 Pro-tRNA(Pro) + 30 Ser-tRNA(Ser) + 21 Thr-tRNA(Thr) + 7 Trp-tRNA(Trp) + 19 Tyr-tRNA(Tyr) + 25 Val-tRNA(Val) => 1818 H+ + 1818 phosphate + 909 ADP + 909 GDP + 30 tRNA(Ala) + 17 tRNA(Arg) + 22 tRNA(Asn) + 27 tRNA(Asp) + 7 tRNA(Cys) + 13 tRNA(Gln) + 32 tRNA(Glu) + 29 tRNA(Gly) + 12 tRNA(His) + 27 tRNA(Ile) + 49 tRNA(Leu) + 24 tRNA(Lys) + 9 tRNA(Met) + 24 tRNA(Phe) + 30 tRNA(Pro) + 30 tRNA(Ser) + 21 tRNA(Thr) + 7 tRNA(Trp) + 19 tRNA(Tyr) + 25 tRNA(Val) + YLR231C_peptide  (cytoplasm)

18780. r_YLR237W_peptide_translation
   2398 H2O + 1199 ATP + 1199 GTP + 42 Ala-tRNA(Ala) + 14 Arg-tRNA(Arg) + 27 Asn-tRNA(Asn) + 19 Asp-tRNA(Asp) + 13 Cys-tRNA(Cys) + 9 Gln-tRNA(Gln) + 23 Glu-tRNA(Glu) + 50 Gly-tRNA(Gly) + 12 His-tRNA(His) + 44 Ile-tRNA(Ile) + 44 Leu-tRNA(Leu) + 26 Lys-tRNA(Lys) + 21 Met-tRNA(Met) + 45 Phe-tRNA(Phe) + 20 Pro-tRNA(Pro) + 60 Ser-tRNA(Ser) + 40 Thr-tRNA(Thr) + 21 Trp-tRNA(Trp) + 31 Tyr-tRNA(Tyr) + 38 Val-tRNA(Val) => 2398 H+ + 2398 phosphate + 1199 ADP + 1199 GDP + 42 tRNA(Ala) + 14 tRNA(Arg) + 27 tRNA(Asn) + 19 tRNA(Asp) + 13 tRNA(Cys) + 9 tRNA(Gln) + 23 tRNA(Glu) + 50 tRNA(Gly) + 12 tRNA(His) + 44 tRNA(Ile) + 44 tRNA(Leu) + 26 tRNA(Lys) + 21 tRNA(Met) + 45 tRNA(Phe) + 20 tRNA(Pro) + 60 tRNA(Ser) + 40 tRNA(Thr) + 21 tRNA(Trp) + 31 tRNA(Tyr) + 38 tRNA(Val) + YLR237W_peptide  (cytoplasm)

18781. r_YLR239C_peptide_translation
   1318 H2O + 659 ATP + 659 GTP + 15 Ala-tRNA(Ala) + 17 Arg-tRNA(Arg) + 17 Asn-tRNA(Asn) + 17 Asp-tRNA(Asp) + 8 Cys-tRNA(Cys) + 19 Gln-tRNA(Gln) + 18 Glu-tRNA(Glu) + 14 Gly-tRNA(Gly) + 5 His-tRNA(His) + 29 Ile-tRNA(Ile) + 23 Leu-tRNA(Leu) + 30 Lys-tRNA(Lys) + 13 Met-tRNA(Met) + 13 Phe-tRNA(Phe) + 15 Pro-tRNA(Pro) + 17 Ser-tRNA(Ser) + 30 Thr-tRNA(Thr) + Trp-tRNA(Trp) + 6 Tyr-tRNA(Tyr) + 22 Val-tRNA(Val) => 1318 H+ + 1318 phosphate + 659 ADP + 659 GDP + 15 tRNA(Ala) + 17 tRNA(Arg) + 17 tRNA(Asn) + 17 tRNA(Asp) + 8 tRNA(Cys) + 19 tRNA(Gln) + 18 tRNA(Glu) + 14 tRNA(Gly) + 5 tRNA(His) + 29 tRNA(Ile) + 23 tRNA(Leu) + 30 tRNA(Lys) + 13 tRNA(Met) + 13 tRNA(Phe) + 15 tRNA(Pro) + 17 tRNA(Ser) + 30 tRNA(Thr) + tRNA(Trp) + 6 tRNA(Tyr) + 22 tRNA(Val) + YLR239C_peptide  (cytoplasm)

18782. r_YLR240W_peptide_translation
   3506 H2O + 1753 ATP + 1753 GTP + 29 Ala-tRNA(Ala) + 44 Arg-tRNA(Arg) + 58 Asn-tRNA(Asn) + 54 Asp-tRNA(Asp) + 11 Cys-tRNA(Cys) + 29 Gln-tRNA(Gln) + 54 Glu-tRNA(Glu) + 31 Gly-tRNA(Gly) + 16 His-tRNA(His) + 61 Ile-tRNA(Ile) + 121 Leu-tRNA(Leu) + 66 Lys-tRNA(Lys) + 15 Met-tRNA(Met) + 39 Phe-tRNA(Phe) + 49 Pro-tRNA(Pro) + 66 Ser-tRNA(Ser) + 44 Thr-tRNA(Thr) + 11 Trp-tRNA(Trp) + 31 Tyr-tRNA(Tyr) + 47 Val-tRNA(Val) => 3506 H+ + 3506 phosphate + 1753 ADP + 1753 GDP + 29 tRNA(Ala) + 44 tRNA(Arg) + 58 tRNA(Asn) + 54 tRNA(Asp) + 11 tRNA(Cys) + 29 tRNA(Gln) + 54 tRNA(Glu) + 31 tRNA(Gly) + 16 tRNA(His) + 61 tRNA(Ile) + 121 tRNA(Leu) + 66 tRNA(Lys) + 15 tRNA(Met) + 39 tRNA(Phe) + 49 tRNA(Pro) + 66 tRNA(Ser) + 44 tRNA(Thr) + 11 tRNA(Trp) + 31 tRNA(Tyr) + 47 tRNA(Val) + YLR240W_peptide  (cytoplasm)

18783. r_YLR242C_peptide_translation
   1290 H2O + 645 ATP + 645 GTP + 10 Ala-tRNA(Ala) + 9 Arg-tRNA(Arg) + 17 Asn-tRNA(Asn) + 14 Asp-tRNA(Asp) + 8 Cys-tRNA(Cys) + 8 Gln-tRNA(Gln) + 9 Glu-tRNA(Glu) + 4 Gly-tRNA(Gly) + 7 His-tRNA(His) + 33 Ile-tRNA(Ile) + 50 Leu-tRNA(Leu) + 25 Lys-tRNA(Lys) + 8 Met-tRNA(Met) + 18 Phe-tRNA(Phe) + 9 Pro-tRNA(Pro) + 25 Ser-tRNA(Ser) + 16 Thr-tRNA(Thr) + 9 Trp-tRNA(Trp) + 24 Tyr-tRNA(Tyr) + 19 Val-tRNA(Val) => 1290 H+ + 1290 phosphate + 645 ADP + 645 GDP + 10 tRNA(Ala) + 9 tRNA(Arg) + 17 tRNA(Asn) + 14 tRNA(Asp) + 8 tRNA(Cys) + 8 tRNA(Gln) + 9 tRNA(Glu) + 4 tRNA(Gly) + 7 tRNA(His) + 33 tRNA(Ile) + 50 tRNA(Leu) + 25 tRNA(Lys) + 8 tRNA(Met) + 18 tRNA(Phe) + 9 tRNA(Pro) + 25 tRNA(Ser) + 16 tRNA(Thr) + 9 tRNA(Trp) + 24 tRNA(Tyr) + 19 tRNA(Val) + YLR242C_peptide  (cytoplasm)

18784. r_YLR244C_peptide_translation
   1554 H2O + 777 ATP + 777 GTP + 21 Ala-tRNA(Ala) + 15 Arg-tRNA(Arg) + 20 Asn-tRNA(Asn) + 20 Asp-tRNA(Asp) + 14 Cys-tRNA(Cys) + 11 Gln-tRNA(Gln) + 25 Glu-tRNA(Glu) + 26 Gly-tRNA(Gly) + 14 His-tRNA(His) + 22 Ile-tRNA(Ile) + 24 Leu-tRNA(Leu) + 33 Lys-tRNA(Lys) + 9 Met-tRNA(Met) + 9 Phe-tRNA(Phe) + 25 Pro-tRNA(Pro) + 22 Ser-tRNA(Ser) + 33 Thr-tRNA(Thr) + 4 Trp-tRNA(Trp) + 18 Tyr-tRNA(Tyr) + 23 Val-tRNA(Val) => 1554 H+ + 1554 phosphate + 777 ADP + 777 GDP + 21 tRNA(Ala) + 15 tRNA(Arg) + 20 tRNA(Asn) + 20 tRNA(Asp) + 14 tRNA(Cys) + 11 tRNA(Gln) + 25 tRNA(Glu) + 26 tRNA(Gly) + 14 tRNA(His) + 22 tRNA(Ile) + 24 tRNA(Leu) + 33 tRNA(Lys) + 9 tRNA(Met) + 9 tRNA(Phe) + 25 tRNA(Pro) + 22 tRNA(Ser) + 33 tRNA(Thr) + 4 tRNA(Trp) + 18 tRNA(Tyr) + 23 tRNA(Val) + YLR244C_peptide  (cytoplasm)

18785. r_YLR245C_peptide_translation
   574 H2O + 287 ATP + 287 GTP + 10 Ala-tRNA(Ala) + 7 Arg-tRNA(Arg) + 8 Asn-tRNA(Asn) + 5 Asp-tRNA(Asp) + 9 Cys-tRNA(Cys) + 4 Gln-tRNA(Gln) + 8 Glu-tRNA(Glu) + 11 Gly-tRNA(Gly) + 3 His-tRNA(His) + 8 Ile-tRNA(Ile) + 10 Leu-tRNA(Leu) + 6 Lys-tRNA(Lys) + 9 Met-tRNA(Met) + 6 Phe-tRNA(Phe) + 5 Pro-tRNA(Pro) + 14 Ser-tRNA(Ser) + 4 Thr-tRNA(Thr) + Trp-tRNA(Trp) + 3 Tyr-tRNA(Tyr) + 12 Val-tRNA(Val) => 574 H+ + 574 phosphate + 287 ADP + 287 GDP + 10 tRNA(Ala) + 7 tRNA(Arg) + 8 tRNA(Asn) + 5 tRNA(Asp) + 9 tRNA(Cys) + 4 tRNA(Gln) + 8 tRNA(Glu) + 11 tRNA(Gly) + 3 tRNA(His) + 8 tRNA(Ile) + 10 tRNA(Leu) + 6 tRNA(Lys) + 9 tRNA(Met) + 6 tRNA(Phe) + 5 tRNA(Pro) + 14 tRNA(Ser) + 4 tRNA(Thr) + tRNA(Trp) + 3 tRNA(Tyr) + 12 tRNA(Val) + YLR245C_peptide  (cytoplasm)

18786. r_YLR258W_peptide_translation
   2826 H2O + 1413 ATP + 1413 GTP + 52 Ala-tRNA(Ala) + 44 Arg-tRNA(Arg) + 36 Asn-tRNA(Asn) + 52 Asp-tRNA(Asp) + 7 Cys-tRNA(Cys) + 20 Gln-tRNA(Gln) + 44 Glu-tRNA(Glu) + 46 Gly-tRNA(Gly) + 24 His-tRNA(His) + 34 Ile-tRNA(Ile) + 70 Leu-tRNA(Leu) + 37 Lys-tRNA(Lys) + 15 Met-tRNA(Met) + 36 Phe-tRNA(Phe) + 31 Pro-tRNA(Pro) + 35 Ser-tRNA(Ser) + 34 Thr-tRNA(Thr) + 8 Trp-tRNA(Trp) + 29 Tyr-tRNA(Tyr) + 52 Val-tRNA(Val) => 2826 H+ + 2826 phosphate + 1413 ADP + 1413 GDP + 52 tRNA(Ala) + 44 tRNA(Arg) + 36 tRNA(Asn) + 52 tRNA(Asp) + 7 tRNA(Cys) + 20 tRNA(Gln) + 44 tRNA(Glu) + 46 tRNA(Gly) + 24 tRNA(His) + 34 tRNA(Ile) + 70 tRNA(Leu) + 37 tRNA(Lys) + 15 tRNA(Met) + 36 tRNA(Phe) + 31 tRNA(Pro) + 35 tRNA(Ser) + 34 tRNA(Thr) + 8 tRNA(Trp) + 29 tRNA(Tyr) + 52 tRNA(Val) + YLR258W_peptide  (cytoplasm)

18787. r_YLR260W_peptide_translation
   2754 H2O + 1377 ATP + 1377 GTP + 37 Ala-tRNA(Ala) + 37 Arg-tRNA(Arg) + 38 Asn-tRNA(Asn) + 50 Asp-tRNA(Asp) + 13 Cys-tRNA(Cys) + 13 Gln-tRNA(Gln) + 46 Glu-tRNA(Glu) + 29 Gly-tRNA(Gly) + 17 His-tRNA(His) + 52 Ile-tRNA(Ile) + 55 Leu-tRNA(Leu) + 54 Lys-tRNA(Lys) + 17 Met-tRNA(Met) + 21 Phe-tRNA(Phe) + 37 Pro-tRNA(Pro) + 78 Ser-tRNA(Ser) + 38 Thr-tRNA(Thr) + 3 Trp-tRNA(Trp) + 29 Tyr-tRNA(Tyr) + 24 Val-tRNA(Val) => 2754 H+ + 2754 phosphate + 1377 ADP + 1377 GDP + 37 tRNA(Ala) + 37 tRNA(Arg) + 38 tRNA(Asn) + 50 tRNA(Asp) + 13 tRNA(Cys) + 13 tRNA(Gln) + 46 tRNA(Glu) + 29 tRNA(Gly) + 17 tRNA(His) + 52 tRNA(Ile) + 55 tRNA(Leu) + 54 tRNA(Lys) + 17 tRNA(Met) + 21 tRNA(Phe) + 37 tRNA(Pro) + 78 tRNA(Ser) + 38 tRNA(Thr) + 3 tRNA(Trp) + 29 tRNA(Tyr) + 24 tRNA(Val) + YLR260W_peptide  (cytoplasm)

18788. r_YLR284C_peptide_translation
   1126 H2O + 563 ATP + 563 GTP + 17 Ala-tRNA(Ala) + 11 Arg-tRNA(Arg) + 22 Asn-tRNA(Asn) + 13 Asp-tRNA(Asp) + 6 Cys-tRNA(Cys) + 6 Gln-tRNA(Gln) + 18 Glu-tRNA(Glu) + 18 Gly-tRNA(Gly) + 4 His-tRNA(His) + 18 Ile-tRNA(Ile) + 30 Leu-tRNA(Leu) + 23 Lys-tRNA(Lys) + 7 Met-tRNA(Met) + 17 Phe-tRNA(Phe) + 10 Pro-tRNA(Pro) + 21 Ser-tRNA(Ser) + 10 Thr-tRNA(Thr) + 2 Trp-tRNA(Trp) + 13 Tyr-tRNA(Tyr) + 15 Val-tRNA(Val) => 1126 H+ + 1126 phosphate + 563 ADP + 563 GDP + 17 tRNA(Ala) + 11 tRNA(Arg) + 22 tRNA(Asn) + 13 tRNA(Asp) + 6 tRNA(Cys) + 6 tRNA(Gln) + 18 tRNA(Glu) + 18 tRNA(Gly) + 4 tRNA(His) + 18 tRNA(Ile) + 30 tRNA(Leu) + 23 tRNA(Lys) + 7 tRNA(Met) + 17 tRNA(Phe) + 10 tRNA(Pro) + 21 tRNA(Ser) + 10 tRNA(Thr) + 2 tRNA(Trp) + 13 tRNA(Tyr) + 15 tRNA(Val) + YLR284C_peptide  (cytoplasm)

18789. r_YLR285W_peptide_translation
   1050 H2O + 525 ATP + 525 GTP + 16 Ala-tRNA(Ala) + 5 Arg-tRNA(Arg) + 15 Asn-tRNA(Asn) + 17 Asp-tRNA(Asp) + Cys-tRNA(Cys) + 6 Gln-tRNA(Gln) + 24 Glu-tRNA(Glu) + 13 Gly-tRNA(Gly) + 12 His-tRNA(His) + 15 Ile-tRNA(Ile) + 32 Leu-tRNA(Leu) + 18 Lys-tRNA(Lys) + 6 Met-tRNA(Met) + 11 Phe-tRNA(Phe) + 17 Pro-tRNA(Pro) + 15 Ser-tRNA(Ser) + 11 Thr-tRNA(Thr) + 4 Trp-tRNA(Trp) + 9 Tyr-tRNA(Tyr) + 15 Val-tRNA(Val) => 1050 H+ + 1050 phosphate + 525 ADP + 525 GDP + 16 tRNA(Ala) + 5 tRNA(Arg) + 15 tRNA(Asn) + 17 tRNA(Asp) + tRNA(Cys) + 6 tRNA(Gln) + 24 tRNA(Glu) + 13 tRNA(Gly) + 12 tRNA(His) + 15 tRNA(Ile) + 32 tRNA(Leu) + 18 tRNA(Lys) + 6 tRNA(Met) + 11 tRNA(Phe) + 17 tRNA(Pro) + 15 tRNA(Ser) + 11 tRNA(Thr) + 4 tRNA(Trp) + 9 tRNA(Tyr) + 15 tRNA(Val) + YLR285W_peptide  (cytoplasm)

18790. r_YLR286C_peptide_translation
   2254 H2O + 1127 ATP + 1127 GTP + 58 Ala-tRNA(Ala) + 4 Arg-tRNA(Arg) + 23 Asn-tRNA(Asn) + 27 Asp-tRNA(Asp) + 12 Cys-tRNA(Cys) + 25 Gln-tRNA(Gln) + 21 Glu-tRNA(Glu) + 32 Gly-tRNA(Gly) + 2 His-tRNA(His) + 23 Ile-tRNA(Ile) + 51 Leu-tRNA(Leu) + 22 Lys-tRNA(Lys) + 4 Met-tRNA(Met) + 25 Phe-tRNA(Phe) + 14 Pro-tRNA(Pro) + 94 Ser-tRNA(Ser) + 81 Thr-tRNA(Thr) + 6 Trp-tRNA(Trp) + 20 Tyr-tRNA(Tyr) + 19 Val-tRNA(Val) => 2254 H+ + 2254 phosphate + 1127 ADP + 1127 GDP + 58 tRNA(Ala) + 4 tRNA(Arg) + 23 tRNA(Asn) + 27 tRNA(Asp) + 12 tRNA(Cys) + 25 tRNA(Gln) + 21 tRNA(Glu) + 32 tRNA(Gly) + 2 tRNA(His) + 23 tRNA(Ile) + 51 tRNA(Leu) + 22 tRNA(Lys) + 4 tRNA(Met) + 25 tRNA(Phe) + 14 tRNA(Pro) + 94 tRNA(Ser) + 81 tRNA(Thr) + 6 tRNA(Trp) + 20 tRNA(Tyr) + 19 tRNA(Val) + YLR286C_peptide  (cytoplasm)

18791. r_YLR295C_peptide_translation
   502 H2O + 251 ATP + 251 GTP + 9 Ala-tRNA(Ala) + 6 Arg-tRNA(Arg) + 8 Asn-tRNA(Asn) + 6 Asp-tRNA(Asp) + Cys-tRNA(Cys) + 5 Gln-tRNA(Gln) + 17 Glu-tRNA(Glu) + 3 Gly-tRNA(Gly) + 2 His-tRNA(His) + 5 Ile-tRNA(Ile) + 16 Leu-tRNA(Leu) + 7 Lys-tRNA(Lys) + 2 Met-tRNA(Met) + 2 Phe-tRNA(Phe) + 10 Pro-tRNA(Pro) + 7 Ser-tRNA(Ser) + 8 Thr-tRNA(Thr) + 2 Trp-tRNA(Trp) + 3 Tyr-tRNA(Tyr) + 6 Val-tRNA(Val) => 502 H+ + 502 phosphate + 251 ADP + 251 GDP + 9 tRNA(Ala) + 6 tRNA(Arg) + 8 tRNA(Asn) + 6 tRNA(Asp) + tRNA(Cys) + 5 tRNA(Gln) + 17 tRNA(Glu) + 3 tRNA(Gly) + 2 tRNA(His) + 5 tRNA(Ile) + 16 tRNA(Leu) + 7 tRNA(Lys) + 2 tRNA(Met) + 2 tRNA(Phe) + 10 tRNA(Pro) + 7 tRNA(Ser) + 8 tRNA(Thr) + 2 tRNA(Trp) + 3 tRNA(Tyr) + 6 tRNA(Val) + YLR295C_peptide  (cytoplasm)

18792. r_YLR299W_peptide_translation
   2646 H2O + 1323 ATP + 1323 GTP + 40 Ala-tRNA(Ala) + 26 Arg-tRNA(Arg) + 36 Asn-tRNA(Asn) + 46 Asp-tRNA(Asp) + 6 Cys-tRNA(Cys) + 13 Gln-tRNA(Gln) + 36 Glu-tRNA(Glu) + 51 Gly-tRNA(Gly) + 18 His-tRNA(His) + 39 Ile-tRNA(Ile) + 70 Leu-tRNA(Leu) + 39 Lys-tRNA(Lys) + 22 Met-tRNA(Met) + 27 Phe-tRNA(Phe) + 31 Pro-tRNA(Pro) + 55 Ser-tRNA(Ser) + 33 Thr-tRNA(Thr) + 11 Trp-tRNA(Trp) + 18 Tyr-tRNA(Tyr) + 44 Val-tRNA(Val) => 2646 H+ + 2646 phosphate + 1323 ADP + 1323 GDP + 40 tRNA(Ala) + 26 tRNA(Arg) + 36 tRNA(Asn) + 46 tRNA(Asp) + 6 tRNA(Cys) + 13 tRNA(Gln) + 36 tRNA(Glu) + 51 tRNA(Gly) + 18 tRNA(His) + 39 tRNA(Ile) + 70 tRNA(Leu) + 39 tRNA(Lys) + 22 tRNA(Met) + 27 tRNA(Phe) + 31 tRNA(Pro) + 55 tRNA(Ser) + 33 tRNA(Thr) + 11 tRNA(Trp) + 18 tRNA(Tyr) + 44 tRNA(Val) + YLR299W_peptide  (cytoplasm)

18793. r_YLR300W_peptide_translation
   1798 H2O + 899 ATP + 899 GTP + 27 Ala-tRNA(Ala) + 17 Arg-tRNA(Arg) + 28 Asn-tRNA(Asn) + 38 Asp-tRNA(Asp) + 8 Cys-tRNA(Cys) + 19 Gln-tRNA(Gln) + 27 Glu-tRNA(Glu) + 31 Gly-tRNA(Gly) + 11 His-tRNA(His) + 25 Ile-tRNA(Ile) + 41 Leu-tRNA(Leu) + 17 Lys-tRNA(Lys) + 7 Met-tRNA(Met) + 18 Phe-tRNA(Phe) + 16 Pro-tRNA(Pro) + 32 Ser-tRNA(Ser) + 22 Thr-tRNA(Thr) + 15 Trp-tRNA(Trp) + 27 Tyr-tRNA(Tyr) + 23 Val-tRNA(Val) => 1798 H+ + 1798 phosphate + 899 ADP + 899 GDP + 27 tRNA(Ala) + 17 tRNA(Arg) + 28 tRNA(Asn) + 38 tRNA(Asp) + 8 tRNA(Cys) + 19 tRNA(Gln) + 27 tRNA(Glu) + 31 tRNA(Gly) + 11 tRNA(His) + 25 tRNA(Ile) + 41 tRNA(Leu) + 17 tRNA(Lys) + 7 tRNA(Met) + 18 tRNA(Phe) + 16 tRNA(Pro) + 32 tRNA(Ser) + 22 tRNA(Thr) + 15 tRNA(Trp) + 27 tRNA(Tyr) + 23 tRNA(Val) + YLR300W_peptide  (cytoplasm)

18794. r_YLR303W_peptide_translation
   1782 H2O + 891 ATP + 891 GTP + 39 Ala-tRNA(Ala) + 12 Arg-tRNA(Arg) + 22 Asn-tRNA(Asn) + 21 Asp-tRNA(Asp) + Cys-tRNA(Cys) + 18 Gln-tRNA(Gln) + 27 Glu-tRNA(Glu) + 42 Gly-tRNA(Gly) + 16 His-tRNA(His) + 24 Ile-tRNA(Ile) + 35 Leu-tRNA(Leu) + 27 Lys-tRNA(Lys) + 3 Met-tRNA(Met) + 26 Phe-tRNA(Phe) + 22 Pro-tRNA(Pro) + 29 Ser-tRNA(Ser) + 24 Thr-tRNA(Thr) + 4 Trp-tRNA(Trp) + 20 Tyr-tRNA(Tyr) + 33 Val-tRNA(Val) => 1782 H+ + 1782 phosphate + 891 ADP + 891 GDP + 39 tRNA(Ala) + 12 tRNA(Arg) + 22 tRNA(Asn) + 21 tRNA(Asp) + tRNA(Cys) + 18 tRNA(Gln) + 27 tRNA(Glu) + 42 tRNA(Gly) + 16 tRNA(His) + 24 tRNA(Ile) + 35 tRNA(Leu) + 27 tRNA(Lys) + 3 tRNA(Met) + 26 tRNA(Phe) + 22 tRNA(Pro) + 29 tRNA(Ser) + 24 tRNA(Thr) + 4 tRNA(Trp) + 20 tRNA(Tyr) + 33 tRNA(Val) + YLR303W_peptide  (cytoplasm)

18795. r_YLR304C_peptide_translation
   3118 H2O + 1559 ATP + 1559 GTP + 67 Ala-tRNA(Ala) + 33 Arg-tRNA(Arg) + 42 Asn-tRNA(Asn) + 57 Asp-tRNA(Asp) + 7 Cys-tRNA(Cys) + 22 Gln-tRNA(Gln) + 37 Glu-tRNA(Glu) + 70 Gly-tRNA(Gly) + 17 His-tRNA(His) + 52 Ile-tRNA(Ile) + 61 Leu-tRNA(Leu) + 64 Lys-tRNA(Lys) + 17 Met-tRNA(Met) + 28 Phe-tRNA(Phe) + 42 Pro-tRNA(Pro) + 37 Ser-tRNA(Ser) + 47 Thr-tRNA(Thr) + 10 Trp-tRNA(Trp) + 23 Tyr-tRNA(Tyr) + 46 Val-tRNA(Val) => 3118 H+ + 3118 phosphate + 1559 ADP + 1559 GDP + 67 tRNA(Ala) + 33 tRNA(Arg) + 42 tRNA(Asn) + 57 tRNA(Asp) + 7 tRNA(Cys) + 22 tRNA(Gln) + 37 tRNA(Glu) + 70 tRNA(Gly) + 17 tRNA(His) + 52 tRNA(Ile) + 61 tRNA(Leu) + 64 tRNA(Lys) + 17 tRNA(Met) + 28 tRNA(Phe) + 42 tRNA(Pro) + 37 tRNA(Ser) + 47 tRNA(Thr) + 10 tRNA(Trp) + 23 tRNA(Tyr) + 46 tRNA(Val) + YLR304C_peptide  (cytoplasm)

18796. r_YLR305C_peptide_translation
   7606 H2O + 3803 ATP + 3803 GTP + 121 Ala-tRNA(Ala) + 75 Arg-tRNA(Arg) + 90 Asn-tRNA(Asn) + 99 Asp-tRNA(Asp) + 28 Cys-tRNA(Cys) + 66 Gln-tRNA(Gln) + 104 Glu-tRNA(Glu) + 80 Gly-tRNA(Gly) + 44 His-tRNA(His) + 147 Ile-tRNA(Ile) + 227 Leu-tRNA(Leu) + 127 Lys-tRNA(Lys) + 36 Met-tRNA(Met) + 107 Phe-tRNA(Phe) + 71 Pro-tRNA(Pro) + 177 Ser-tRNA(Ser) + 123 Thr-tRNA(Thr) + 16 Trp-tRNA(Trp) + 69 Tyr-tRNA(Tyr) + 94 Val-tRNA(Val) => 7606 H+ + 7606 phosphate + 3803 ADP + 3803 GDP + 121 tRNA(Ala) + 75 tRNA(Arg) + 90 tRNA(Asn) + 99 tRNA(Asp) + 28 tRNA(Cys) + 66 tRNA(Gln) + 104 tRNA(Glu) + 80 tRNA(Gly) + 44 tRNA(His) + 147 tRNA(Ile) + 227 tRNA(Leu) + 127 tRNA(Lys) + 36 tRNA(Met) + 107 tRNA(Phe) + 71 tRNA(Pro) + 177 tRNA(Ser) + 123 tRNA(Thr) + 16 tRNA(Trp) + 69 tRNA(Tyr) + 94 tRNA(Val) + YLR305C_peptide  (cytoplasm)

18797. r_YLR307W_peptide_translation
   1210 H2O + 605 ATP + 605 GTP + 15 Ala-tRNA(Ala) + 13 Arg-tRNA(Arg) + 14 Asn-tRNA(Asn) + 23 Asp-tRNA(Asp) + 7 Cys-tRNA(Cys) + 11 Gln-tRNA(Gln) + 21 Glu-tRNA(Glu) + 17 Gly-tRNA(Gly) + 6 His-tRNA(His) + 26 Ile-tRNA(Ile) + 27 Leu-tRNA(Leu) + 14 Lys-tRNA(Lys) + 6 Met-tRNA(Met) + 17 Phe-tRNA(Phe) + 16 Pro-tRNA(Pro) + 12 Ser-tRNA(Ser) + 24 Thr-tRNA(Thr) + 8 Trp-tRNA(Trp) + 11 Tyr-tRNA(Tyr) + 14 Val-tRNA(Val) => 1210 H+ + 1210 phosphate + 605 ADP + 605 GDP + 15 tRNA(Ala) + 13 tRNA(Arg) + 14 tRNA(Asn) + 23 tRNA(Asp) + 7 tRNA(Cys) + 11 tRNA(Gln) + 21 tRNA(Glu) + 17 tRNA(Gly) + 6 tRNA(His) + 26 tRNA(Ile) + 27 tRNA(Leu) + 14 tRNA(Lys) + 6 tRNA(Met) + 17 tRNA(Phe) + 16 tRNA(Pro) + 12 tRNA(Ser) + 24 tRNA(Thr) + 8 tRNA(Trp) + 11 tRNA(Tyr) + 14 tRNA(Val) + YLR307W_peptide  (cytoplasm)

18798. r_YLR308W_peptide_translation
   1254 H2O + 627 ATP + 627 GTP + 13 Ala-tRNA(Ala) + 10 Arg-tRNA(Arg) + 16 Asn-tRNA(Asn) + 28 Asp-tRNA(Asp) + 8 Cys-tRNA(Cys) + 17 Gln-tRNA(Gln) + 14 Glu-tRNA(Glu) + 16 Gly-tRNA(Gly) + 14 His-tRNA(His) + 26 Ile-tRNA(Ile) + 28 Leu-tRNA(Leu) + 15 Lys-tRNA(Lys) + 4 Met-tRNA(Met) + 15 Phe-tRNA(Phe) + 15 Pro-tRNA(Pro) + 22 Ser-tRNA(Ser) + 20 Thr-tRNA(Thr) + 9 Trp-tRNA(Trp) + 8 Tyr-tRNA(Tyr) + 15 Val-tRNA(Val) => 1254 H+ + 1254 phosphate + 627 ADP + 627 GDP + 13 tRNA(Ala) + 10 tRNA(Arg) + 16 tRNA(Asn) + 28 tRNA(Asp) + 8 tRNA(Cys) + 17 tRNA(Gln) + 14 tRNA(Glu) + 16 tRNA(Gly) + 14 tRNA(His) + 26 tRNA(Ile) + 28 tRNA(Leu) + 15 tRNA(Lys) + 4 tRNA(Met) + 15 tRNA(Phe) + 15 tRNA(Pro) + 22 tRNA(Ser) + 20 tRNA(Thr) + 9 tRNA(Trp) + 8 tRNA(Tyr) + 15 tRNA(Val) + YLR308W_peptide  (cytoplasm)

18799. r_YLR328W_peptide_translation
   1610 H2O + 805 ATP + 805 GTP + 21 Ala-tRNA(Ala) + 25 Arg-tRNA(Arg) + 14 Asn-tRNA(Asn) + 28 Asp-tRNA(Asp) + 4 Cys-tRNA(Cys) + 15 Gln-tRNA(Gln) + 28 Glu-tRNA(Glu) + 19 Gly-tRNA(Gly) + 21 His-tRNA(His) + 30 Ile-tRNA(Ile) + 34 Leu-tRNA(Leu) + 25 Lys-tRNA(Lys) + 10 Met-tRNA(Met) + 11 Phe-tRNA(Phe) + 26 Pro-tRNA(Pro) + 33 Ser-tRNA(Ser) + 15 Thr-tRNA(Thr) + 3 Trp-tRNA(Trp) + 16 Tyr-tRNA(Tyr) + 24 Val-tRNA(Val) => 1610 H+ + 1610 phosphate + 805 ADP + 805 GDP + 21 tRNA(Ala) + 25 tRNA(Arg) + 14 tRNA(Asn) + 28 tRNA(Asp) + 4 tRNA(Cys) + 15 tRNA(Gln) + 28 tRNA(Glu) + 19 tRNA(Gly) + 21 tRNA(His) + 30 tRNA(Ile) + 34 tRNA(Leu) + 25 tRNA(Lys) + 10 tRNA(Met) + 11 tRNA(Phe) + 26 tRNA(Pro) + 33 tRNA(Ser) + 15 tRNA(Thr) + 3 tRNA(Trp) + 16 tRNA(Tyr) + 24 tRNA(Val) + YLR328W_peptide  (cytoplasm)

18800. r_YLR342W_peptide_translation
   7510 H2O + 3755 ATP + 3755 GTP + 138 Ala-tRNA(Ala) + 102 Arg-tRNA(Arg) + 77 Asn-tRNA(Asn) + 89 Asp-tRNA(Asp) + 33 Cys-tRNA(Cys) + 80 Gln-tRNA(Gln) + 100 Glu-tRNA(Glu) + 118 Gly-tRNA(Gly) + 43 His-tRNA(His) + 134 Ile-tRNA(Ile) + 175 Leu-tRNA(Leu) + 82 Lys-tRNA(Lys) + 56 Met-tRNA(Met) + 115 Phe-tRNA(Phe) + 86 Pro-tRNA(Pro) + 114 Ser-tRNA(Ser) + 102 Thr-tRNA(Thr) + 37 Trp-tRNA(Trp) + 99 Tyr-tRNA(Tyr) + 97 Val-tRNA(Val) => 7510 H+ + 7510 phosphate + 3755 ADP + 3755 GDP + 138 tRNA(Ala) + 102 tRNA(Arg) + 77 tRNA(Asn) + 89 tRNA(Asp) + 33 tRNA(Cys) + 80 tRNA(Gln) + 100 tRNA(Glu) + 118 tRNA(Gly) + 43 tRNA(His) + 134 tRNA(Ile) + 175 tRNA(Leu) + 82 tRNA(Lys) + 56 tRNA(Met) + 115 tRNA(Phe) + 86 tRNA(Pro) + 114 tRNA(Ser) + 102 tRNA(Thr) + 37 tRNA(Trp) + 99 tRNA(Tyr) + 97 tRNA(Val) + YLR342W_peptide  (cytoplasm)

18801. r_YLR345W_peptide_translation
   2042 H2O + 1021 ATP + 1021 GTP + 22 Ala-tRNA(Ala) + 27 Arg-tRNA(Arg) + 29 Asn-tRNA(Asn) + 32 Asp-tRNA(Asp) + 6 Cys-tRNA(Cys) + 16 Gln-tRNA(Gln) + 38 Glu-tRNA(Glu) + 24 Gly-tRNA(Gly) + 14 His-tRNA(His) + 35 Ile-tRNA(Ile) + 55 Leu-tRNA(Leu) + 35 Lys-tRNA(Lys) + 15 Met-tRNA(Met) + 21 Phe-tRNA(Phe) + 17 Pro-tRNA(Pro) + 39 Ser-tRNA(Ser) + 27 Thr-tRNA(Thr) + 3 Trp-tRNA(Trp) + 21 Tyr-tRNA(Tyr) + 34 Val-tRNA(Val) => 2042 H+ + 2042 phosphate + 1021 ADP + 1021 GDP + 22 tRNA(Ala) + 27 tRNA(Arg) + 29 tRNA(Asn) + 32 tRNA(Asp) + 6 tRNA(Cys) + 16 tRNA(Gln) + 38 tRNA(Glu) + 24 tRNA(Gly) + 14 tRNA(His) + 35 tRNA(Ile) + 55 tRNA(Leu) + 35 tRNA(Lys) + 15 tRNA(Met) + 21 tRNA(Phe) + 17 tRNA(Pro) + 39 tRNA(Ser) + 27 tRNA(Thr) + 3 tRNA(Trp) + 21 tRNA(Tyr) + 34 tRNA(Val) + YLR345W_peptide  (cytoplasm)

18802. r_YLR348C_peptide_translation
   1198 H2O + 599 ATP + 599 GTP + 30 Ala-tRNA(Ala) + 15 Arg-tRNA(Arg) + 14 Asn-tRNA(Asn) + 12 Asp-tRNA(Asp) + 3 Cys-tRNA(Cys) + 7 Gln-tRNA(Gln) + 10 Glu-tRNA(Glu) + 24 Gly-tRNA(Gly) + 4 His-tRNA(His) + 13 Ile-tRNA(Ile) + 31 Leu-tRNA(Leu) + 21 Lys-tRNA(Lys) + 15 Met-tRNA(Met) + 14 Phe-tRNA(Phe) + 14 Pro-tRNA(Pro) + 15 Ser-tRNA(Ser) + 20 Thr-tRNA(Thr) + 4 Trp-tRNA(Trp) + 13 Tyr-tRNA(Tyr) + 20 Val-tRNA(Val) => 1198 H+ + 1198 phosphate + 599 ADP + 599 GDP + 30 tRNA(Ala) + 15 tRNA(Arg) + 14 tRNA(Asn) + 12 tRNA(Asp) + 3 tRNA(Cys) + 7 tRNA(Gln) + 10 tRNA(Glu) + 24 tRNA(Gly) + 4 tRNA(His) + 13 tRNA(Ile) + 31 tRNA(Leu) + 21 tRNA(Lys) + 15 tRNA(Met) + 14 tRNA(Phe) + 14 tRNA(Pro) + 15 tRNA(Ser) + 20 tRNA(Thr) + 4 tRNA(Trp) + 13 tRNA(Tyr) + 20 tRNA(Val) + YLR348C_peptide  (cytoplasm)

18803. r_YLR351C_peptide_translation
   1170 H2O + 585 ATP + 585 GTP + 21 Ala-tRNA(Ala) + 13 Arg-tRNA(Arg) + 12 Asn-tRNA(Asn) + 16 Asp-tRNA(Asp) + 3 Cys-tRNA(Cys) + 10 Gln-tRNA(Gln) + 18 Glu-tRNA(Glu) + 15 Gly-tRNA(Gly) + 8 His-tRNA(His) + 21 Ile-tRNA(Ile) + 22 Leu-tRNA(Leu) + 21 Lys-tRNA(Lys) + 8 Met-tRNA(Met) + 14 Phe-tRNA(Phe) + 17 Pro-tRNA(Pro) + 26 Ser-tRNA(Ser) + 14 Thr-tRNA(Thr) + Trp-tRNA(Trp) + 11 Tyr-tRNA(Tyr) + 21 Val-tRNA(Val) => 1170 H+ + 1170 phosphate + 585 ADP + 585 GDP + 21 tRNA(Ala) + 13 tRNA(Arg) + 12 tRNA(Asn) + 16 tRNA(Asp) + 3 tRNA(Cys) + 10 tRNA(Gln) + 18 tRNA(Glu) + 15 tRNA(Gly) + 8 tRNA(His) + 21 tRNA(Ile) + 22 tRNA(Leu) + 21 tRNA(Lys) + 8 tRNA(Met) + 14 tRNA(Phe) + 17 tRNA(Pro) + 26 tRNA(Ser) + 14 tRNA(Thr) + tRNA(Trp) + 11 tRNA(Tyr) + 21 tRNA(Val) + YLR351C_peptide  (cytoplasm)

18804. r_YLR354C_peptide_translation
   1346 H2O + 673 ATP + 673 GTP + 31 Ala-tRNA(Ala) + 10 Arg-tRNA(Arg) + 9 Asn-tRNA(Asn) + 21 Asp-tRNA(Asp) + 2 Cys-tRNA(Cys) + 12 Gln-tRNA(Gln) + 27 Glu-tRNA(Glu) + 19 Gly-tRNA(Gly) + 3 His-tRNA(His) + 24 Ile-tRNA(Ile) + 27 Leu-tRNA(Leu) + 36 Lys-tRNA(Lys) + 5 Met-tRNA(Met) + 14 Phe-tRNA(Phe) + 11 Pro-tRNA(Pro) + 25 Ser-tRNA(Ser) + 21 Thr-tRNA(Thr) + 2 Trp-tRNA(Trp) + 11 Tyr-tRNA(Tyr) + 26 Val-tRNA(Val) => 1346 H+ + 1346 phosphate + 673 ADP + 673 GDP + 31 tRNA(Ala) + 10 tRNA(Arg) + 9 tRNA(Asn) + 21 tRNA(Asp) + 2 tRNA(Cys) + 12 tRNA(Gln) + 27 tRNA(Glu) + 19 tRNA(Gly) + 3 tRNA(His) + 24 tRNA(Ile) + 27 tRNA(Leu) + 36 tRNA(Lys) + 5 tRNA(Met) + 14 tRNA(Phe) + 11 tRNA(Pro) + 25 tRNA(Ser) + 21 tRNA(Thr) + 2 tRNA(Trp) + 11 tRNA(Tyr) + 26 tRNA(Val) + YLR354C_peptide  (cytoplasm)

18805. r_YLR355C_peptide_translation
   1586 H2O + 793 ATP + 793 GTP + 33 Ala-tRNA(Ala) + 26 Arg-tRNA(Arg) + 18 Asn-tRNA(Asn) + 20 Asp-tRNA(Asp) + 3 Cys-tRNA(Cys) + 12 Gln-tRNA(Gln) + 26 Glu-tRNA(Glu) + 34 Gly-tRNA(Gly) + 5 His-tRNA(His) + 18 Ile-tRNA(Ile) + 34 Leu-tRNA(Leu) + 28 Lys-tRNA(Lys) + 9 Met-tRNA(Met) + 16 Phe-tRNA(Phe) + 16 Pro-tRNA(Pro) + 22 Ser-tRNA(Ser) + 26 Thr-tRNA(Thr) + 7 Trp-tRNA(Trp) + 19 Tyr-tRNA(Tyr) + 24 Val-tRNA(Val) => 1586 H+ + 1586 phosphate + 793 ADP + 793 GDP + 33 tRNA(Ala) + 26 tRNA(Arg) + 18 tRNA(Asn) + 20 tRNA(Asp) + 3 tRNA(Cys) + 12 tRNA(Gln) + 26 tRNA(Glu) + 34 tRNA(Gly) + 5 tRNA(His) + 18 tRNA(Ile) + 34 tRNA(Leu) + 28 tRNA(Lys) + 9 tRNA(Met) + 16 tRNA(Phe) + 16 tRNA(Pro) + 22 tRNA(Ser) + 26 tRNA(Thr) + 7 tRNA(Trp) + 19 tRNA(Tyr) + 24 tRNA(Val) + YLR355C_peptide  (cytoplasm)

18806. r_YLR359W_peptide_translation
   1934 H2O + 967 ATP + 967 GTP + 46 Ala-tRNA(Ala) + 31 Arg-tRNA(Arg) + 19 Asn-tRNA(Asn) + 28 Asp-tRNA(Asp) + 4 Cys-tRNA(Cys) + 18 Gln-tRNA(Gln) + 37 Glu-tRNA(Glu) + 20 Gly-tRNA(Gly) + 12 His-tRNA(His) + 30 Ile-tRNA(Ile) + 50 Leu-tRNA(Leu) + 27 Lys-tRNA(Lys) + 12 Met-tRNA(Met) + 22 Phe-tRNA(Phe) + 17 Pro-tRNA(Pro) + 29 Ser-tRNA(Ser) + 29 Thr-tRNA(Thr) + 7 Trp-tRNA(Trp) + 10 Tyr-tRNA(Tyr) + 35 Val-tRNA(Val) => 1934 H+ + 1934 phosphate + 967 ADP + 967 GDP + 46 tRNA(Ala) + 31 tRNA(Arg) + 19 tRNA(Asn) + 28 tRNA(Asp) + 4 tRNA(Cys) + 18 tRNA(Gln) + 37 tRNA(Glu) + 20 tRNA(Gly) + 12 tRNA(His) + 30 tRNA(Ile) + 50 tRNA(Leu) + 27 tRNA(Lys) + 12 tRNA(Met) + 22 tRNA(Phe) + 17 tRNA(Pro) + 29 tRNA(Ser) + 29 tRNA(Thr) + 7 tRNA(Trp) + 10 tRNA(Tyr) + 35 tRNA(Val) + YLR359W_peptide  (cytoplasm)

18807. r_YLR372W_peptide_translation
   1386 H2O + 693 ATP + 693 GTP + 21 Ala-tRNA(Ala) + 7 Arg-tRNA(Arg) + 12 Asn-tRNA(Asn) + 4 Asp-tRNA(Asp) + 5 Cys-tRNA(Cys) + 11 Gln-tRNA(Gln) + 12 Glu-tRNA(Glu) + 19 Gly-tRNA(Gly) + 10 His-tRNA(His) + 27 Ile-tRNA(Ile) + 44 Leu-tRNA(Leu) + 22 Lys-tRNA(Lys) + 5 Met-tRNA(Met) + 26 Phe-tRNA(Phe) + 8 Pro-tRNA(Pro) + 30 Ser-tRNA(Ser) + 23 Thr-tRNA(Thr) + 8 Trp-tRNA(Trp) + 24 Tyr-tRNA(Tyr) + 28 Val-tRNA(Val) => 1386 H+ + 1386 phosphate + 693 ADP + 693 GDP + 21 tRNA(Ala) + 7 tRNA(Arg) + 12 tRNA(Asn) + 4 tRNA(Asp) + 5 tRNA(Cys) + 11 tRNA(Gln) + 12 tRNA(Glu) + 19 tRNA(Gly) + 10 tRNA(His) + 27 tRNA(Ile) + 44 tRNA(Leu) + 22 tRNA(Lys) + 5 tRNA(Met) + 26 tRNA(Phe) + 8 tRNA(Pro) + 30 tRNA(Ser) + 23 tRNA(Thr) + 8 tRNA(Trp) + 24 tRNA(Tyr) + 28 tRNA(Val) + YLR372W_peptide  (cytoplasm)

18808. r_YLR377C_peptide_translation
   1398 H2O + 699 ATP + 699 GTP + 23 Ala-tRNA(Ala) + 15 Arg-tRNA(Arg) + 19 Asn-tRNA(Asn) + 24 Asp-tRNA(Asp) + 5 Cys-tRNA(Cys) + 11 Gln-tRNA(Gln) + 16 Glu-tRNA(Glu) + 30 Gly-tRNA(Gly) + 8 His-tRNA(His) + 25 Ile-tRNA(Ile) + 34 Leu-tRNA(Leu) + 18 Lys-tRNA(Lys) + 8 Met-tRNA(Met) + 20 Phe-tRNA(Phe) + 15 Pro-tRNA(Pro) + 24 Ser-tRNA(Ser) + 21 Thr-tRNA(Thr) + 2 Trp-tRNA(Trp) + 9 Tyr-tRNA(Tyr) + 22 Val-tRNA(Val) => 1398 H+ + 1398 phosphate + 699 ADP + 699 GDP + 23 tRNA(Ala) + 15 tRNA(Arg) + 19 tRNA(Asn) + 24 tRNA(Asp) + 5 tRNA(Cys) + 11 tRNA(Gln) + 16 tRNA(Glu) + 30 tRNA(Gly) + 8 tRNA(His) + 25 tRNA(Ile) + 34 tRNA(Leu) + 18 tRNA(Lys) + 8 tRNA(Met) + 20 tRNA(Phe) + 15 tRNA(Pro) + 24 tRNA(Ser) + 21 tRNA(Thr) + 2 tRNA(Trp) + 9 tRNA(Tyr) + 22 tRNA(Val) + YLR377C_peptide  (cytoplasm)

18809. r_YLR382C_peptide_translation
   3582 H2O + 1791 ATP + 1791 GTP + 49 Ala-tRNA(Ala) + 35 Arg-tRNA(Arg) + 47 Asn-tRNA(Asn) + 51 Asp-tRNA(Asp) + 12 Cys-tRNA(Cys) + 34 Gln-tRNA(Gln) + 56 Glu-tRNA(Glu) + 47 Gly-tRNA(Gly) + 16 His-tRNA(His) + 60 Ile-tRNA(Ile) + 71 Leu-tRNA(Leu) + 80 Lys-tRNA(Lys) + 25 Met-tRNA(Met) + 46 Phe-tRNA(Phe) + 54 Pro-tRNA(Pro) + 59 Ser-tRNA(Ser) + 46 Thr-tRNA(Thr) + 19 Trp-tRNA(Trp) + 27 Tyr-tRNA(Tyr) + 61 Val-tRNA(Val) => 3582 H+ + 3582 phosphate + 1791 ADP + 1791 GDP + 49 tRNA(Ala) + 35 tRNA(Arg) + 47 tRNA(Asn) + 51 tRNA(Asp) + 12 tRNA(Cys) + 34 tRNA(Gln) + 56 tRNA(Glu) + 47 tRNA(Gly) + 16 tRNA(His) + 60 tRNA(Ile) + 71 tRNA(Leu) + 80 tRNA(Lys) + 25 tRNA(Met) + 46 tRNA(Phe) + 54 tRNA(Pro) + 59 tRNA(Ser) + 46 tRNA(Thr) + 19 tRNA(Trp) + 27 tRNA(Tyr) + 61 tRNA(Val) + YLR382C_peptide  (cytoplasm)

18810. r_YLR386W_peptide_translation
   3526 H2O + 1763 ATP + 1763 GTP + 46 Ala-tRNA(Ala) + 37 Arg-tRNA(Arg) + 56 Asn-tRNA(Asn) + 59 Asp-tRNA(Asp) + 13 Cys-tRNA(Cys) + 36 Gln-tRNA(Gln) + 56 Glu-tRNA(Glu) + 31 Gly-tRNA(Gly) + 15 His-tRNA(His) + 68 Ile-tRNA(Ile) + 125 Leu-tRNA(Leu) + 56 Lys-tRNA(Lys) + 21 Met-tRNA(Met) + 34 Phe-tRNA(Phe) + 31 Pro-tRNA(Pro) + 81 Ser-tRNA(Ser) + 40 Thr-tRNA(Thr) + 5 Trp-tRNA(Trp) + 28 Tyr-tRNA(Tyr) + 43 Val-tRNA(Val) => 3526 H+ + 3526 phosphate + 1763 ADP + 1763 GDP + 46 tRNA(Ala) + 37 tRNA(Arg) + 56 tRNA(Asn) + 59 tRNA(Asp) + 13 tRNA(Cys) + 36 tRNA(Gln) + 56 tRNA(Glu) + 31 tRNA(Gly) + 15 tRNA(His) + 68 tRNA(Ile) + 125 tRNA(Leu) + 56 tRNA(Lys) + 21 tRNA(Met) + 34 tRNA(Phe) + 31 tRNA(Pro) + 81 tRNA(Ser) + 40 tRNA(Thr) + 5 tRNA(Trp) + 28 tRNA(Tyr) + 43 tRNA(Val) + YLR386W_peptide  (cytoplasm)

18811. r_YLR393W_peptide_translation
   1122 H2O + 561 ATP + 561 GTP + 19 Ala-tRNA(Ala) + 15 Arg-tRNA(Arg) + 11 Asn-tRNA(Asn) + 14 Asp-tRNA(Asp) + 3 Cys-tRNA(Cys) + 15 Gln-tRNA(Gln) + 15 Glu-tRNA(Glu) + 13 Gly-tRNA(Gly) + 3 His-tRNA(His) + 10 Ile-tRNA(Ile) + 25 Leu-tRNA(Leu) + 27 Lys-tRNA(Lys) + 8 Met-tRNA(Met) + 19 Phe-tRNA(Phe) + 11 Pro-tRNA(Pro) + 23 Ser-tRNA(Ser) + 16 Thr-tRNA(Thr) + 6 Trp-tRNA(Trp) + 9 Tyr-tRNA(Tyr) + 18 Val-tRNA(Val) => 1122 H+ + 1122 phosphate + 561 ADP + 561 GDP + 19 tRNA(Ala) + 15 tRNA(Arg) + 11 tRNA(Asn) + 14 tRNA(Asp) + 3 tRNA(Cys) + 15 tRNA(Gln) + 15 tRNA(Glu) + 13 tRNA(Gly) + 3 tRNA(His) + 10 tRNA(Ile) + 25 tRNA(Leu) + 27 tRNA(Lys) + 8 tRNA(Met) + 19 tRNA(Phe) + 11 tRNA(Pro) + 23 tRNA(Ser) + 16 tRNA(Thr) + 6 tRNA(Trp) + 9 tRNA(Tyr) + 18 tRNA(Val) + YLR393W_peptide  (cytoplasm)

18812. r_YLR395C_peptide_translation
   318 H2O + 159 ATP + 159 GTP + 6 Ala-tRNA(Ala) + 5 Arg-tRNA(Arg) + 2 Asn-tRNA(Asn) + Asp-tRNA(Asp) + 2 Cys-tRNA(Cys) + 3 Gln-tRNA(Gln) + Glu-tRNA(Glu) + 5 Gly-tRNA(Gly) + 2 His-tRNA(His) + 6 Ile-tRNA(Ile) + 3 Leu-tRNA(Leu) + 8 Lys-tRNA(Lys) + 5 Met-tRNA(Met) + 8 Phe-tRNA(Phe) + 4 Pro-tRNA(Pro) + 5 Ser-tRNA(Ser) + 4 Thr-tRNA(Thr) + 3 Tyr-tRNA(Tyr) + 6 Val-tRNA(Val) => 318 H+ + 318 phosphate + 159 ADP + 159 GDP + 6 tRNA(Ala) + 5 tRNA(Arg) + 2 tRNA(Asn) + tRNA(Asp) + 2 tRNA(Cys) + 3 tRNA(Gln) + tRNA(Glu) + 5 tRNA(Gly) + 2 tRNA(His) + 6 tRNA(Ile) + 3 tRNA(Leu) + 8 tRNA(Lys) + 5 tRNA(Met) + 8 tRNA(Phe) + 4 tRNA(Pro) + 5 tRNA(Ser) + 4 tRNA(Thr) + 3 tRNA(Tyr) + 6 tRNA(Val) + YLR395C_peptide  (cytoplasm)

18813. r_YLR410W_peptide_translation
   4590 H2O + 2295 ATP + 2295 GTP + 56 Ala-tRNA(Ala) + 54 Arg-tRNA(Arg) + 67 Asn-tRNA(Asn) + 72 Asp-tRNA(Asp) + 11 Cys-tRNA(Cys) + 35 Gln-tRNA(Gln) + 82 Glu-tRNA(Glu) + 56 Gly-tRNA(Gly) + 26 His-tRNA(His) + 76 Ile-tRNA(Ile) + 100 Leu-tRNA(Leu) + 113 Lys-tRNA(Lys) + 30 Met-tRNA(Met) + 46 Phe-tRNA(Phe) + 65 Pro-tRNA(Pro) + 101 Ser-tRNA(Ser) + 58 Thr-tRNA(Thr) + 10 Trp-tRNA(Trp) + 28 Tyr-tRNA(Tyr) + 61 Val-tRNA(Val) => 4590 H+ + 4590 phosphate + 2295 ADP + 2295 GDP + 56 tRNA(Ala) + 54 tRNA(Arg) + 67 tRNA(Asn) + 72 tRNA(Asp) + 11 tRNA(Cys) + 35 tRNA(Gln) + 82 tRNA(Glu) + 56 tRNA(Gly) + 26 tRNA(His) + 76 tRNA(Ile) + 100 tRNA(Leu) + 113 tRNA(Lys) + 30 tRNA(Met) + 46 tRNA(Phe) + 65 tRNA(Pro) + 101 tRNA(Ser) + 58 tRNA(Thr) + 10 tRNA(Trp) + 28 tRNA(Tyr) + 61 tRNA(Val) + YLR410W_peptide  (cytoplasm)

18814. r_YLR420W_peptide_translation
   1462 H2O + 731 ATP + 731 GTP + 33 Ala-tRNA(Ala) + 6 Arg-tRNA(Arg) + 17 Asn-tRNA(Asn) + 23 Asp-tRNA(Asp) + 6 Cys-tRNA(Cys) + 12 Gln-tRNA(Gln) + 22 Glu-tRNA(Glu) + 18 Gly-tRNA(Gly) + 12 His-tRNA(His) + 25 Ile-tRNA(Ile) + 29 Leu-tRNA(Leu) + 33 Lys-tRNA(Lys) + 7 Met-tRNA(Met) + 19 Phe-tRNA(Phe) + 23 Pro-tRNA(Pro) + 22 Ser-tRNA(Ser) + 16 Thr-tRNA(Thr) + 3 Trp-tRNA(Trp) + 10 Tyr-tRNA(Tyr) + 29 Val-tRNA(Val) => 1462 H+ + 1462 phosphate + 731 ADP + 731 GDP + 33 tRNA(Ala) + 6 tRNA(Arg) + 17 tRNA(Asn) + 23 tRNA(Asp) + 6 tRNA(Cys) + 12 tRNA(Gln) + 22 tRNA(Glu) + 18 tRNA(Gly) + 12 tRNA(His) + 25 tRNA(Ile) + 29 tRNA(Leu) + 33 tRNA(Lys) + 7 tRNA(Met) + 19 tRNA(Phe) + 23 tRNA(Pro) + 22 tRNA(Ser) + 16 tRNA(Thr) + 3 tRNA(Trp) + 10 tRNA(Tyr) + 29 tRNA(Val) + YLR420W_peptide  (cytoplasm)

18815. r_YLR432W_peptide_translation
   2098 H2O + 1049 ATP + 1049 GTP + 36 Ala-tRNA(Ala) + 21 Arg-tRNA(Arg) + 28 Asn-tRNA(Asn) + 27 Asp-tRNA(Asp) + 7 Cys-tRNA(Cys) + 22 Gln-tRNA(Gln) + 27 Glu-tRNA(Glu) + 53 Gly-tRNA(Gly) + 7 His-tRNA(His) + 32 Ile-tRNA(Ile) + 49 Leu-tRNA(Leu) + 33 Lys-tRNA(Lys) + 21 Met-tRNA(Met) + 20 Phe-tRNA(Phe) + 16 Pro-tRNA(Pro) + 40 Ser-tRNA(Ser) + 35 Thr-tRNA(Thr) + Trp-tRNA(Trp) + 13 Tyr-tRNA(Tyr) + 36 Val-tRNA(Val) => 2098 H+ + 2098 phosphate + 1049 ADP + 1049 GDP + 36 tRNA(Ala) + 21 tRNA(Arg) + 28 tRNA(Asn) + 27 tRNA(Asp) + 7 tRNA(Cys) + 22 tRNA(Gln) + 27 tRNA(Glu) + 53 tRNA(Gly) + 7 tRNA(His) + 32 tRNA(Ile) + 49 tRNA(Leu) + 33 tRNA(Lys) + 21 tRNA(Met) + 20 tRNA(Phe) + 16 tRNA(Pro) + 40 tRNA(Ser) + 35 tRNA(Thr) + tRNA(Trp) + 13 tRNA(Tyr) + 36 tRNA(Val) + YLR432W_peptide  (cytoplasm)